Model Exported from COBRA Toolbox (hongzhonglu/yeast_GEM_multi_omics_analysis): Glyoxylate and dicarboxylate metabolism
Organism: Saccharomyces cerevisiae S288C
8 reactions and 4 genes.

- 2 hydrogen peroxide → 2 H2O + oxygen in the cytoplasm. catalase, encoded by CTT1 [YGR088W]. KEGG ID curated (PR #220)
- isocitrate → glyoxylate + succinate in the cytoplasm. isocitrate lyase, encoded by ICL1 [YER065C].
- NAD + glycolate ⇌ glyoxylate + H+ + NADH in the cytoplasm. Glycolate:NAD+ oxidoreductase, encoded by GOR1 [YNL274C]. added after new annotation (PR #142)
- 3-oxalomalate(3-) ⇌ glyoxylate + oxaloacetate in the cytoplasm. 3-oxalomalate glyoxylate-lyase (oxaloacetate-forming), no gene assigned.
- CoA + H+ + 2-hydroxyglutarate ⇌ glyoxylate + H2O + propionyl-CoA in the cytoplasm. seed:rxn00681, no gene assigned. metabolites observed in metabolomics data (PR #156) | model.S(400,3932) curated (PR #222) | model.S(601,3932) curated (PR #222) | model.S(610,3932) curated (PR #222)
- glyoxylate + H2O + propionyl-CoA → CoA + H+ + (2R,3S)-3-methylmalate in the cytoplasm. malate/beta-methylmalate synthase, no gene assigned. metabolites observed in metabolomics data (PR #156)
- ATP + CoA + Oxalate ⇌ AMP + diphosphate + Oxalyl-CoA in the cytoplasm. oxalate:CoA ligase (AMP-forming), encoded by PCS60 [YBR222C]. added after new annotation (PR #142)
- H2O + 2-phosphoglycolate → phosphate + glycolate in the cytoplasm. 2-phosphoglycolate phosphohydrolase, no gene assigned.

Genes: CTT1, ICL1, PCS60, GOR1